One subsystem of Lactobacillus plantarum subsp. plantarum NC8 (Tjmoutinho/Lactobacillus), a genome-scale metabolic model of Lactiplantibacillus plantarum subsp. plantarum NC8: 4 reactions and 1 gene.
The model file names no subsystems; reactions are grouped by the subsystem or pathway that their identifiers have in BiGG, VMH, KEGG or MetaCyc, so a group may be only a fragment of its pathway.

1. rxn07312, EC 2.1.1.41
   S-Adenosyl-L-methionine + Cycloartenol <-> S-Adenosyl-homocysteine + H+ + 24-Methylenecycloartanol  (cytosol)
   Genes: 1036177_._3_._peg_._2172

2. S-Adenosyl-L-methionine:zymosterol C-methyltransferase, EC 2.1.1.41
   S-Adenosyl-L-methionine + Zymosterol <-> S-Adenosyl-homocysteine + H+ + Fecosterol  (cytosol)
   Genes: 1036177_._3_._peg_._2172

3. (S)-2,3-Epoxysqualene mutase (cyclizing, lanosterol-forming), EC 5.4.99.7
   Lanosterol -> Squalene 2,3-oxide  (cytosol)

4. squalene,NADPH:oxygen oxidoreductase (2,3-epoxidizing), EC 1.14.13.132, 1.14.99.7
   H2O + NADP + Squalene 2,3-oxide -> NADPH + O2 + H+ + Supraene  (cytosol)

Subsystem: Steroid biosynthesis